One subsystem of KBase model GCF_000225325.1, a genome-scale metabolic model of Fructilactobacillus sanfranciscensis TMW 1.1304: 9 reactions and 7 genes.
The model file names no subsystems; reactions are grouped by the subsystem or pathway that their identifiers have in BiGG, VMH, KEGG or MetaCyc, so a group may be only a fragment of its pathway.

1. (R)-Mevalonate:NADP+ oxidoreductase (CoA acylating), EC 1.1.1.34
   2 NADPH + 2 H+ + HMG-CoA → 2 NADP + CoA + Mevalonic acid  (cytosol)

2. ATP:(R)-mevalonate 5-phosphotransferase, EC 2.7.1.36
   ATP + Mevalonic acid ⇌ ADP + H+ + 5-phosphomevalonate  (cytosol)
   Genes: LSA_RS03425

3. ATP:(R)-5-phosphomevalonate phosphotransferase, EC 2.7.4.2
   ATP + H+ + 5-phosphomevalonate ⇌ ADP + 5-diphosphomevalonate  (cytosol)
   Genes: LSA_RS03415

4. ATP:(R)-5-diphosphomevalonate carboxy-lyase (adding ATP; isopentenyl-diphosphate-forming), EC 4.1.1.33
   ATP + 5-diphosphomevalonate → ADP + Phosphate + CO2 + Isopentenyldiphosphate  (cytosol)
   Genes: LSA_RS03420

5. trans,trans-Farnesyl-diphosphate:isopentenyl-diphosphate farnesyltranstransferase, EC 2.5.1.29
   Isopentenyldiphosphate + Farnesyldiphosphate → PPi + H+ + Geranylgeranyl diphosphate  (cytosol)
   Genes: LSA_RS03445

6. Isopentenyl-diphosphate delta3-delta2-isomerase, EC 5.3.3.2
   Isopentenyldiphosphate ⇌ DMAPP  (cytosol)
   Genes: LSA_RS03410

7. Dimethylallyl-diphosphate:isopentenyl-diphosphate, EC 2.5.1.1
   Isopentenyldiphosphate + DMAPP → PPi + H+ + Geranyldiphosphate  (cytosol)
   Genes: LSA_RS03250

8. Geranyl-diphosphate:isopentenyl-diphosphate geranyltrans-transferase, EC 2.5.1.10
   Isopentenyldiphosphate + Geranyldiphosphate → PPi + H+ + Farnesyldiphosphate  (cytosol)
   Genes: LSA_RS03250

9. Undecaprenyl diphosphate synthase, EC 2.5.1.31
   8 Isopentenyldiphosphate + Farnesyldiphosphate ⇌ 8 PPi + 8 H+ + Bactoprenyl diphosphate  (cytosol)
   Genes: LSA_RS04040

Subsystem: Terpenoid backbone biosynthesis